Pathway: Selenocompound metabolism - Clostridium felsineum DSM 7320
KEGG pathway crw00450
Organism: Clostridium felsineum DSM 7320 (Prokaryotes > Bacteria > Clostridia > Clostridium)
Projected from a reference pathway through KEGG orthologs, so not all of it need apply to this organism.
Class: Metabolism > Metabolism of other amino acids

[Reactions]
L-Selenocysteine => L-Alanine + Hydrogen selenide. L-Selenocysteine + Reduced acceptor <=> Hydrogen selenide + L-Alanine + Acceptor (R03599, EC 4.4.1.16). Catalysed by cysteine desulfurase / selenocysteine lyase: sufS_2 (CROST_041960).
Selenate => Adenylyl selenate. ATP + Selenate <=> Diphosphate + Adenylyl selenate (R04929, EC 2.7.7.4). Catalysed by sulfate adenylyltransferase subunit 1: cysNC (CROST_003080); sulfate adenylyltransferase subunit 2: cysD (CROST_003070).
L-Selenocysteine => L-Selenocystathionine. O-Phosphorylhomoserine + L-Selenocysteine <=> L-Selenocystathionine + Orthophosphate (R04944, EC 2.5.1.48). Catalysed by cystathionine gamma-synthase: mccB_1 (CROST_006800).
L-Selenocystathionine => Selenohomocysteine. L-Selenocystathionine + H2O <=> Selenohomocysteine + Ammonia + Pyruvate (R04941, EC 4.4.1.13). Catalysed by cysteine-S-conjugate beta-lyase: metC (CROST_006810), mccB_2 (CROST_014720); cysteine-S-conjugate beta-lyase: patB_1 (CROST_009780), patB_2 (CROST_012980).
Selenohomocysteine => L-Selenomethionine. Selenohomocysteine + 5-Methyltetrahydropteroyltri-L-glutamate <=> L-Selenomethionine + Tetrahydropteroyltri-L-glutamate (R09365, EC 2.1.1.13). Catalysed by 5-methyltetrahydrofolate--homocysteine methyltransferase: metH (CROST_010570); methionine synthase / methylenetetrahydrofolate reductase (NADH): yitJ (CROST_005790).
L-Selenomethionine => Selenomethionyl-tRNA(Met). ATP + L-Selenomethionine + tRNA(Met) <=> AMP + Diphosphate + Selenomethionyl-tRNA(Met) (R04773, EC 6.1.1.10). Catalysed by methionyl-tRNA synthetase: metG (CROST_009570), CROST_012360.
L-Selenocysteine => L-Selenocystathionine. O-Succinyl-L-homoserine + L-Selenocysteine <=> L-Selenocystathionine + Succinate (R04946, EC 2.5.1.48). Catalysed by cystathionine gamma-synthase: mccB_1.
Selenite => Hydrogen selenide. Hydrogen selenide + 3 NADP+ + 3 H2O <=> Selenite + 3 NADPH + 5 H+ (R03596, EC 1.8.1.9). Catalysed by thioredoxin reductase (NADPH): trxB_1 (CROST_014150), trxB_2 (CROST_026870), trxB_3 (CROST_039400).
Methylselenic acid => Methaneselenol. 2 NADPH + 2 H+ + Methylselenic acid <=> 2 NADP+ + 2 H2O + Methaneselenol (R09372, EC 1.8.1.9). Catalysed by thioredoxin reductase (NADPH): trxB_1, trxB_2, trxB_3.
